One subsystem of Model Exported from COBRA Toolbox (hongzhonglu/yeast_GEM_multi_omics_analysis), a genome-scale metabolic model of Saccharomyces cerevisiae S288C: 11 reactions and 8 genes.

1. ATP phosphoribosyltransferase
   ATP + PRPP -> 5-phosphoribosyl-ATP + diphosphate  (cytoplasm)
   Genes: HIS1 [YER055C]

2. phosphoribosyl-ATP pyrophosphatase
   5-phosphoribosyl-ATP + H2O -> 1-(5-phosphoribosyl)-5'-AMP + diphosphate + H+  (cytoplasm)
   Genes: HIS4 [YCL030C]

3. phosphoribosyl-AMP cyclohydrolase
   1-(5-phosphoribosyl)-5'-AMP + H2O -> 1-(5-phospho-D-ribosyl)-5-[(5-phospho-D-ribosylamino)methylideneamino]imidazole-4-carboxamide  (cytoplasm)
   Genes: HIS4 [YCL030C]

4. 1-(5-phosphoribosyl)-5-[(5-phosphoribosylamino)methylideneamino)imidazole-4-carboxamide isomerase
   1-(5-phospho-D-ribosyl)-5-[(5-phospho-D-ribosylamino)methylideneamino]imidazole-4-carboxamide -> 5-[(5-phospho-1-deoxy-D-ribulos-1-ylamino)methylideneamino]-1-(5-phospho-D-ribosyl)imidazole-4-carboxamide  (cytoplasm)
   Genes: HIS6 [YIL020C]

5. Imidazole-glycerol-3-phosphate synthase
   5-[(5-phospho-1-deoxy-D-ribulos-1-ylamino)methylideneamino]-1-(5-phospho-D-ribosyl)imidazole-4-carboxamide + L-glutamine -> AICAR + D-erythro-1-(imidazol-4-yl)glycerol 3-phosphate + H+ + L-glutamate  (cytoplasm)
   Genes: HIS7 [YBR248C]

6. imidazoleglycerol-phosphate dehydratase
   D-erythro-1-(imidazol-4-yl)glycerol 3-phosphate -> 3-(imidazol-4-yl)-2-oxopropyl dihydrogen phosphate + H2O  (cytoplasm)
   Genes: HIS3 [YOR202W]

7. histidinol-phosphate transaminase
   3-(imidazol-4-yl)-2-oxopropyl dihydrogen phosphate + L-glutamate -> 2-oxoglutarate + L-histidinol phosphate  (cytoplasm)
   Genes: HIS5 [YIL116W]

8. histidinol-phosphatase
   H2O + L-histidinol phosphate -> L-histidinol + phosphate  (cytoplasm)
   Genes: HIS2 [YFR025C]

9. histidinol dehydrogenase
   H2O + L-histidinol + 2 NAD -> 3 H+ + L-histidine + 2 NADH  (cytoplasm)
   Genes: HIS4 [YCL030C]

10. hnRNP arginine N-methyltransferase
   L-histidine + S-adenosyl-L-methionine -> H+ + N(pros)-methyl-L-histidine + S-adenosyl-L-homocysteine  (cytoplasm)
   Genes: HMT1 [YBR034C]
   Note: MetaNetX ID curated (PR #220)

11. raffinose invertase
   H2O + raffinose -> D-fructose + melibiose  (cytoplasm)
   Note: model.S(612,2007) curated (PR #222)

Subsystem: Histidine metabolism